One subsystem of Gut microbiome atlas model msp_0882c, a genome-scale metabolic model of Candidatus Gastranaerophilus phascolarctosicola (metagenomic species pangenome msp_0882c): 11 reactions.
The model file names no subsystems; reactions are grouped by the subsystem or pathway that their identifiers have in BiGG, VMH, KEGG or MetaCyc, so a group may be only a fragment of its pathway.

- H2O + GTP -> Formamidopyrimidine nucleoside triphosphate in the cytosol. GTP 7,8-8,9-dihydrolase (EC 3.5.4.16), no gene assigned.
- H2O + Formamidopyrimidine nucleoside triphosphate <-> Formate + H+ + 2,5-Diaminopyrimidine nucleoside triphosphate in the cytosol. Formamidopyrimidine nucleoside triphosphate 7,8-8,9-dihydrolase (EC 3.5.4.16), no gene assigned.
- 2,5-Diaminopyrimidine nucleoside triphosphate <-> 2,5-Diamino-6-(5'-triphosphoryl-3',4'-trihydroxy-2'-oxopentyl)- amino-4-oxopyrimidine in the cytosol. GTP 7,8-8,9-dihydrolase (EC 3.5.4.16, 6.-.-.-), no gene assigned.
- 2,5-Diamino-6-(5'-triphosphoryl-3',4'-trihydroxy-2'-oxopentyl)- amino-4-oxopyrimidine -> H2O + 7,8-Dihydroneopterin 3'-triphosphate in the cytosol. 2-Amino-4-hydroxy-6-(erythro-1,2,3-trihydroxypropyl) (EC 3.5.4.16), no gene assigned.
- 7,8-Dihydroneopterin 3'-triphosphate <-> H+ + Triphosphate + 6-Pyruvoyltetrahydropterin in the cytosol. 2-Amino-4-hydroxy-6-(erythro-1,2,3-trihydroxypropyl) (EC 4.2.3.12), no gene assigned.
- L-Glutamine + Chorismate -> L-Glutamate + ADC in the cytosol. chorismate:L-glutamine aminotransferase (EC 2.6.1.85), no gene assigned.
- ATP + L-Glutamate + Tetrahydrofolate -> ADP + Phosphate + H+ + THF-L-glutamate in the cytosol. Tetrahydrofolate:L-glutamate gamma-ligase (ADP-forming) (EC 6.3.2.17), no gene assigned.
- ATP + L-Glutamate + Dihydropteroate -> ADP + Phosphate + H+ + Dihydrofolate in the cytosol. 7,8-dihydropteroate:L-glutamate ligase (ADP-forming) (EC 6.3.2.12, 6.3.2.17), no gene assigned.
- ADC -> Pyruvate + H+ + ABEE in the cytosol. 4-amino-4-deoxychorismate pyruvate-lyase (EC 4.1.3.38), no gene assigned.
- Dihydroneopterin <-> Glycolaldehyde + 6-hydroxymethyl dihydropterin in the cytosol. 2-Amino-4-hydroxy-6-(D-erythro-1,2,3-trihydroxypropyl)-7,8- (EC 4.1.2.25), no gene assigned.
- ATP + 6-hydroxymethyl dihydropterin -> AMP + 2-Amino-4-hydroxy-6-hydroxymethyl-7-8-dihydropteridinediphosphate in the cytosol. ATP:2-amino-4-hydroxy-6-hydroxymethyl-7,8-dihydropteridine (EC 2.7.6.3), no gene assigned.

Subsystem: Folate biosynthesis